Cardiolipin Biosynthesis CL(a-15:0/a-21:0/24:0/24:0) (SMP0369683)

Organism: Homo sapiens
Category: Metabolite Pathway / Metabolic

Summary:
Cardiolipin (CL) is an important component of the inner mitochondrial membrane where it constitutes about 20% of the total lipid composition. It is essential for the optimal function of numerous enzymes that are involved in mitochondrial energy metabolism (Wikipedia). Cardiolipin biosynthesis occurs mainly in the mitochondria, but there also exists an alternative synthesis route for CDP-diacylglycerol that takes place in the endoplasmic reticulum. This second route may supplement this pathway. All membrane-localized enzymes are coloured dark green in the image. First, dihydroxyacetone phosphate (or glycerone phosphate) from glycolysis is used by the cytosolic enzyme glycerol-3-phosphate dehydrogenase [NAD(+)] to synthesize sn-glycerol 3-phosphate. Second, the mitochondrial outer membrane enzyme glycerol-3-phosphate acyltransferase esterifies an acyl-group to the sn-1 position of sn-glycerol 3-phosphate to form 1-acyl-sn-glycerol 3-phosphate (lysophosphatidic acid or LPA). Third, the enzyme 1-acyl-sn-glycerol-3-phosphate acyltransferase converts LPA into phosphatidic acid (PA or 1,2-diacyl-sn-glycerol 3-phosphate) by esterifying an acyl-group to the sn-2 position of the glycerol backbone. PA is then transferred to the inner mitochondrial membrane to continue cardiolipin synthesis. Fourth, magnesium-dependent phosphatidate cytidylyltransferase catalyzes the conversion of PA into CDP-diacylglycerol. Fifth, CDP-diacylglycerol--glycerol-3-phosphate 3-phosphatidyltransferase synthesizes phosphatidylglycerophosphate (PGP). Sixth, phosphatidylglycerophosphatase and protein-tyrosine phosphatase dephosphorylates PGP to form phosphatidylglycerol (PG). Last, cardiolipin synthase catalyzes the synthesis of cardiolipin by transferring a phosphatidyl group from a second CDP-diacylglycerol to PG. It requires a divalent metal cation cofactor.

Reactions among these elements:
1. Dihydroxyacetone phosphate + NADH => Glycerol 3-phosphate + NAD; catalyst: Glycerol-3-phosphate dehydrogenase [NAD(+)], cytoplasmic (GPD1)

Proteins:
Glycerol-3-phosphate dehydrogenase [NAD(+)], cytoplasmic (GPD1, P21695); 1-Acyl-sn-glycerol-3-phosphate acyltransferase epsilon (AGPAT5, Q9NUQ2); Phosphatidate cytidylyltransferase 2 (CDS2, O95674); CDP-diacylglycerol--glycerol-3-phosphate 3-phosphatidyltransferase, mitochondrial (PGS1, Q32NB8); Phosphatidylglycerophosphatase and protein-tyrosine phosphatase 1 (PTPMT1, Q8WUK0); Cardiolipin synthase (CRLS1, Q9UJA2); Glycerol-3-phosphate acyltransferase

Genes in the diagram:
GPAM

Metabolites:
Anteisoheneicosanoyl-CoA; Anteisopentadecanoyl-CoA; CDP-DG(24:0/24:0); CDP-DG(a-15:0/a-21:0); Coenzyme A; Cytidine monophosphate; Cytidine triphosphate; Dihydroxyacetone phosphate; Glycerol 3-phosphate; Hydrogen Ion; NAD; NADH; PG(16:0/16:0); Phosphate; Pyrophosphate; Water

References:
PMID 16678169, PMID 21173190, PMID 22409430, PMID 18238778, PMID 24549054, PMID 7772607, PMID 14702039, PMID 17974005